# Pentose and glucuronate interconversions - Capnocytophaga sp. FDAARGOS_737
KEGG pathway capf00040
Organism: Capnocytophaga sp. FDAARGOS_737 (Prokaryotes > Bacteria > Bacteroidota > Capnocytophaga)
Derived from the reference map by orthology, which does not show that the pathway is active here.
Only part of this genome's gene assignments is listed here.
Class: Metabolism > Carbohydrate metabolism

## Reactions
* UDP-glucose <=> UDP-glucuronate. UDP-glucose + H2O + 2 NAD+ <=> UDP-glucuronate + 2 NADH + 2 H+ (R00286, EC 1.1.1.22). Catalysed by UDPglucose 6-dehydrogenase: FOC45_00265.
* D-Ribulose 5-phosphate <=> D-Xylulose 5-phosphate (R01529, EC 5.1.3.1). Catalysed by ribulose-phosphate 3-epimerase: FOC45_01875.
